P3_C5 (Mvgnu/glyclact): Glycolysis / Gluconeogenesis
Organism: an organism or community that the file does not name
25 reactions and 40 genes.
The model file names no subsystems; reactions are grouped by the subsystem or pathway that their identifiers have in BiGG, VMH, KEGG or MetaCyc, so a group may be only a fragment of its pathway.

- Ethanol + NADP+ <=> Acetaldehyde + H+ + NADPH in the cytosol. Alcohol dehydrogenase (ethanol, NADP) (EC 1.1.1.1, 1.1.1.184, 1.1.1.2, 1.1.1.21, 1.1.1.71), encoded by BDJHCADA_00542 or BDJHCADA_03464.
- D-Glycerate 2-phosphate <=> H2O + Phosphoenolpyruvate in the cytosol. Enolase (EC 4.2.1.11), encoded by BDJHCADA_05835.
- ADP + H+ + Phosphoenolpyruvate => ATP + Pyruvate in the cytosol. Pyruvate kinase (EC 2.7.1.40), encoded by BDJHCADA_02622 or BDJHCADA_03153.
- L-Lactate + NAD+ <=> H+ + NADH + Pyruvate in the cytosol. L-lactate dehydrogenase (EC 1.1.1.27), encoded by BDJHCADA_00567 or BDJHCADA_05761.
- CoA + NAD+ + Pyruvate => Acetyl-CoA + CO2 + NADH in the cytosol. Pyruvate dehydrogenase (EC 1.2.1.51, 1.2.4.1, 1.8.1.4, 2.3.1.12), encoded by BDJHCADA_04597 or (BDJHCADA_00654 and BDJHCADA_00655 and BDJHCADA_00656 and BDJHCADA_00657).
- ATP + H2O + Pyruvate => AMP + 2 H+ + Phosphoenolpyruvate + Phosphate in the cytosol. Phosphoenolpyruvate synthase (EC 2.7.9.2), encoded by BDJHCADA_00353.
- D-Glucose 1-phosphate + H2O => D-Glucose + Phosphate in the cytosol. Glucose-1-phosphatase (EC 3.1.3.10), encoded by BDJHCADA_02924 or BDJHCADA_03792.
- ATP + D-Glucose => ADP + D-Glucose 6-phosphate + H+ in the cytosol. Hexokinase (D-glucose:ATP) (EC 2.7.1.1, 2.7.1.2), encoded by BDJHCADA_01782 or BDJHCADA_02680 or BDJHCADA_05335 or BDJHCADA_05850.
- D-Glucose 6-phosphate + H2O => D-Glucose + Phosphate in the cytosol. Glucose-6-phosphate phosphatase (EC 3.1.3.58, 3.1.3.9), encoded by BDJHCADA_03076 or BDJHCADA_03792.
- D-Glucose 6-phosphate <=> D-Fructose 6-phosphate in the cytosol. Glucose-6-phosphate isomerase (EC 5.3.1.9), encoded by BDJHCADA_02913.
- ATP + D-Fructose 6-phosphate => ADP + D-Fructose 1,6-bisphosphate + H+ in the cytosol. Phosphofructokinase (EC 2.7.1.11), encoded by BDJHCADA_04650.
- D-Fructose 1,6-bisphosphate <=> Dihydroxyacetone phosphate + Glyceraldehyde 3-phosphate in the cytosol. Fructose-bisphosphate aldolase (EC 4.1.2.13), encoded by BDJHCADA_00771 or BDJHCADA_06024.
- Dihydroxyacetone phosphate <=> Glyceraldehyde 3-phosphate in the cytosol. Triose-phosphate isomerase (EC 5.3.1.1), encoded by BDJHCADA_05837.
- Glyceraldehyde 3-phosphate + NAD+ + Phosphate <=> 3-Phospho-D-glyceroyl phosphate + H+ + NADH in the cytosol. Glyceraldehyde-3-phosphate dehydrogenase (EC 1.2.1.12, 1.2.1.59), encoded by BDJHCADA_05839.
- 3-Phospho-D-glyceroyl phosphate + H+ + NADPH => Glyceraldehyde 3-phosphate + NADP+ + Phosphate in the cytosol. Glyceraldehyde-3-phosphate dehydrogenase (NAD(P)+) (phosphorylating) (EC 1.2.1.13, 1.2.1.59), encoded by BDJHCADA_05839.
- 3-Phospho-D-glycerate + ATP <=> 3-Phospho-D-glyceroyl phosphate + ADP in the cytosol. Phosphoglycerate kinase (EC 2.7.2.3), encoded by BDJHCADA_05838.
- D-Fructose 1,6-bisphosphate + H2O => D-Fructose 6-phosphate + Phosphate in the cytosol. Fructose-bisphosphatase (EC 3.1.3.11), encoded by BDJHCADA_02924 or BDJHCADA_04576.
- Alpha-D-glucose 6 phosphate <=> D-Fructose 6-phosphate in the cytosol. Glucose-6-phosphateisomerase,glycosome, encoded by BDJHCADA_02913.
- Dihydrolipolprotein H2S2X + NAD+ => H+ + Lipoylprotein S2X + NADH in the cytosol. Glycine-cleavage complex (EC 1.8.1.4), encoded by BDJHCADA_04597 or (BDJHCADA_01276 and BDJHCADA_01277 and BDJHCADA_04597).
- ATP + D-Glucose 1-phosphate + H+ => ADPglucose + Diphosphate in the cytosol. Glucose-1-phosphate adenylyltransferase (EC 2.7.7.27), encoded by BDJHCADA_04487 or BDJHCADA_05138 or BDJHCADA_05139.
- ATP + Alpha D-glucose => ADP + Alpha-D-glucose 6 phosphate + H+ in the cytosol. Glucokinase/hexokinase (glc-A), encoded by BDJHCADA_05335.
- D-Glucose 1-phosphate <=> Alpha-D-glucose 6 phosphate in the cytosol. Phosphoglucomutase (EC 5.4.2.2, 5.4.2.5), encoded by BDJHCADA_01189.
- D-Glycerate 2-phosphate <=> 3-Phospho-D-glycerate in the cytosol. Phosphoglycerate mutase (EC 5.4.2.1, 5.4.2.11, 5.4.2.12), encoded by BDJHCADA_02688 or BDJHCADA_04712 or BDJHCADA_04831 or BDJHCADA_05729 or BDJHCADA_05836.
- Glycogen C6H10O5 => Branching glycogen in the cytosol. 1,4-alpha-glucan branching enzyme (glycogen -> bglycogen) (EC 2.4.1.18), encoded by BDJHCADA_00623.
- Branching glycogen => Glycogen C6H10O5 in the cytosol. Glycogen debranching enzyme (bglycogen -> glycogen) (EC 2.4.1.18), no gene assigned.